output_orthofinder_from_CFT073 (PaulineGHG/aucomana): thiamine formation from pyrithiamine and oxythiamine (yeast)
Organism: an organism or community that the file does not name
3 reactions and 4 genes.

1. Phosphomethylpyrimidine kinase
   4-amino-2-methyl-5-(phosphooxymethyl)pyrimidine + ATP → 4-amino-2-methyl-5-(diphosphooxymethyl)pyrimidine + ADP  (cytosol)
   Genes: UTI89_C2377

2. Thiamine-phosphate pyrophosphorylase
   4-methyl-5-(2-phosphooxyethyl)thiazole + 4-amino-2-methyl-5-(diphosphooxymethyl)pyrimidine + H+ → thiamine phosphate + diphosphate  (cytosol)
   Genes: UTI89_C3826

3. Hydroxyethylthiazole kinase
   ATP + 5-(2-hydroxyethyl)-4-methylthiazole → H+ + ADP + 4-methyl-5-(2-phosphooxyethyl)thiazole  (cytosol)
   Genes: (UTI89_C2378) or (UTI89_C0447)

Genes: UTI89_C2377, UTI89_C3826, UTI89_C2378, UTI89_C0447